One subsystem of AGORA2 Ruminococcus torques ATCC 27756, a genome-scale metabolic model of Ruminococcus torques ATCC 27756, version 2.01: 5 reactions and 3 genes.

1. D-Fructose 1-Phosphate D-Glyceraldehyde-3-Phosphate-Lyase, EC 4.1.2.13
   D-Fructose 1-phosphate <-> Dihydroxyacetone phosphate + D-Glyceraldehyde  (cytosol)
   Genes: 411460.6.peg.2026

2. Hexokinase (D-Mannose:ATP), EC 2.7.1.1, 2.7.1.7
   ATP + D-Mannose -> ADP + H+ + D-Mannose 6-phosphate  (cytosol)

3. Mannose-6-Phosphate Isomerase, EC 5.3.1.8
   D-Mannose 6-phosphate <-> D-Fructose 6-phosphate  (cytosol)

4. Hexokinase (D-Fructose:ATP), EC 2.7.1.1, 2.7.1.4
   ATP + D-Fructose -> ADP + D-Fructose 6-phosphate + H+  (cytosol)

5. Alpha-galactosidase (EC 3.2.1.22)
   H2O + mannotriose (beta-1,4) <-> D-Galactose + Melibiose  (cytosol)
   Genes: 411460.6.peg.1920 and 411460.6.peg.2203

Genes: 411460.6.peg.2026, 411460.6.peg.1920, 411460.6.peg.2203

Subsystem: Fructose and mannose metabolism